A KEGG organism pathway
Organism: Escherichia coli P12b (Prokaryotes > Bacteria > Enterobacteria > Escherichia)
Genes are placed on KEGG's reference pathway by orthology. The organism may not use every step.

[Reaction sequence 1]
(1) L-Glutamate => N-Acetyl-L-glutamate. Acetyl-CoA + L-Glutamate <=> CoA + N-Acetyl-L-glutamate (R00259, EC 2.3.1.1). Catalysed by amino-acid N-acetyltransferase: argA (P12B_c2912).
(2) N-Acetyl-L-glutamate => N-Acetyl-L-glutamate 5-phosphate. ATP + N-Acetyl-L-glutamate <=> ADP + N-Acetyl-L-glutamate 5-phosphate (R02649, EC 2.7.2.8). Catalysed by acetylglutamate kinase: argB (P12B_c4080).
(3) N-Acetyl-L-glutamate 5-phosphate => N-Acetyl-L-glutamate 5-semialdehyde. N-Acetyl-L-glutamate 5-semialdehyde + Orthophosphate + NADP+ <=> N-Acetyl-L-glutamate 5-phosphate + NADPH + H+ (R03443, EC 1.2.1.38). Catalysed by N-acetyl-gamma-glutamyl-phosphate reductase: argC (P12B_c4079).
(4) N-Acetyl-L-glutamate 5-semialdehyde => N-Acetylornithine. N-Acetylornithine + 2-Oxoglutarate <=> N-Acetyl-L-glutamate 5-semialdehyde + L-Glutamate (R02283, EC 2.6.1.11). Catalysed by acetylornithine/N-succinyldiaminopimelate aminotransferase: argD (P12B_c3459).
(5) N-Acetylornithine => L-Ornithine. N-Acetylornithine + H2O <=> Acetate + L-Ornithine (R00669, EC 3.5.1.16). Catalysed by acetylornithine deacetylase: argE (P12B_c4078).

[Reaction sequence 2]
(1) Carbamoyl phosphate + L-Ornithine => L-Citrulline. Carbamoyl phosphate + L-Ornithine <=> Orthophosphate + L-Citrulline (R01398, EC 2.1.3.3). Catalysed by ornithine carbamoyltransferase: argI (P12B_c4358).
(2) L-Citrulline + L-Aspartate => N-(L-Arginino)succinate. ATP + L-Citrulline + L-Aspartate <=> AMP + Diphosphate + N-(L-Arginino)succinate (R01954, EC 6.3.4.5). Catalysed by argininosuccinate synthase: argG (P12B_c3289).
(3) N-(L-Arginino)succinate => L-Arginine + Fumarate. N-(L-Arginino)succinate <=> Fumarate + L-Arginine (R01086, EC 4.3.2.1). Catalysed by argininosuccinate lyase: argH (P12B_c4081).

[Reaction sequence 3 (genes listed for only part of it)]
(1) Ammonia => L-Glutamine. ATP + L-Glutamate + Ammonia <=> ADP + Orthophosphate + L-Glutamine (R00253, EC 6.3.1.2). Catalysed by glutamine synthetase: glnA (P12B_c3987).
(2) L-Glutamine => Carbamoyl phosphate. 2 ATP + L-Glutamine + HCO3- + H2O <=> 2 ADP + Orthophosphate + L-Glutamate + Carbamoyl phosphate (R00575, EC 6.3.5.5). Catalysed by carbamoyl-phosphate synthase large subunit: carB (P12B_c0028); carbamoyl-phosphate synthase small subunit: carA (P12B_c0027).
(3) Carbamoyl phosphate => L-Citrulline. Reaction R01398 (argI), as in step 1 of reaction sequence 2.
(4) L-Citrulline => N-(L-Arginino)succinate. Reaction R01954 (argG), as in step 2 of reaction sequence 2.
(5) N-(L-Arginino)succinate => L-Arginine. Reaction R01086 (argH), as in step 3 of reaction sequence 2.
(6) L-Arginine => CO2 + Ammonia. Reaction R13308. No gene is listed for this step.

[Further reactions]
- N-Acetyl-L-citrulline => L-Citrulline. N-Acetyl-L-citrulline + H2O <=> Acetate + L-Citrulline (R09107, EC 3.5.1.16). Catalysed by acetylornithine deacetylase: argE.
- Ammonia <=> Carbamoyl phosphate. ATP + Ammonia + HCO3- <=> ADP + Carbamoyl phosphate + H2O (R00150, EC 2.7.2.2). Catalysed by carbamate kinase: arcC (P12B_c0535), yahI (P12B_c0342).
- L-Glutamate <=> Ammonia. L-Glutamate + NADP+ + H2O <=> 2-Oxoglutarate + Ammonia + NADPH + H+ (R00248, EC 1.4.1.4). Catalysed by glutamate dehydrogenase (NADP+): gdhA (P12B_c1323).
- L-Glutamine => Ammonia. L-Glutamine + H2O <=> L-Glutamate + Ammonia (R00256, EC 3.5.1.2, 6.3.5.5). Catalysed by glutaminase: ybaS (P12B_c0499), glsA (P12B_c1553); carbamoyl-phosphate synthase large subunit: carB; carbamoyl-phosphate synthase small subunit: carA.
- 2-Oxoglutarate => L-Glutamate. L-Alanine + 2-Oxoglutarate <=> Pyruvate + L-Glutamate (R00258, EC 2.6.1.2). Catalysed by alanine-synthesizing transaminase: P12B_c2384.
- 2-Oxoglutarate => L-Glutamate. L-Aspartate + 2-Oxoglutarate <=> Oxaloacetate + L-Glutamate (R00355, EC 2.6.1.1). Catalysed by aspartate aminotransferase: aspC (P12B_c0915).

This pathway is Arginine biosynthesis - Escherichia coli P12b.
KEGG pathway elp00220
Class: Metabolism > Amino acid metabolism

[Modules complete in this genome]
- Ornithine biosynthesis, glutamate => ornithine (M00028)
- Arginine biosynthesis, ornithine => arginine (M00844)
